One subsystem of output_orthofinder_from_HS (PaulineGHG/aucomana), a genome-scale metabolic model of an organism or community that the file does not name: 8 reactions and 12 genes.

reaction | equation | compartment | EC | gene rule | PMID
fumarate hydratase | (S)-malate ⇌ H2O + fumarate | cytosol | - | (EC042_1779) or (EC042_4487) or (EC042_1780) | -
fumarate reductase, iron-sulfur protein | an electron-transfer quinone + succinate ⇌ an electron-transfer quinol + fumarate | cytosol | - | (EC042_4629) or (EC042_4630) or (EC042_0742) | -
malate dehydrogenase (acceptor) | an electron-transfer quinone + (S)-malate ⇌ an electron-transfer quinol + oxaloacetate | cytosol | - | EC042_2451 | -
citrate (Si)-synthase | acetyl-CoA + H2O + oxaloacetate → citrate + CoA + H+ | cytosol | - | EC042_0737 | -
aconitate hydratase 1 | citrate ⇌ cis-aconitate + H2O | cytosol | - | (EC042_0117) or (EC042_1401) | -
cis-aconitate hydratase | cis-aconitate + H2O ⇌ D-threo-isocitrate | cytosol | - | (EC042_0117) or (EC042_1401) | -
isocitrate dehydrogenase, NADP-dependent | D-threo-isocitrate + NADP+ ⇌ 2-oxoglutarate + CO2 + NADPH | cytosol | - | EC042_1207 | -
phosphoenolpyruvate carboxylase | phosphoenolpyruvate + hydrogencarbonate → phosphate + oxaloacetate | cytosol | - | EC042_4331 | -

Subsystem: partial TCA cycle (obligate autotrophs)